One subsystem of AGORA2 Klebsiella pneumoniae subsp pneumoniae WGLW1, a genome-scale metabolic model of Klebsiella pneumoniae subsp pneumoniae WGLW1, version 2.01: 3 reactions and 6 genes.
Reactions are grouped by the subsystem they have in other AGORA2 strains.

reaction | equation | compartment | EC | gene rule | PMID
Superoxide Dismutase | 2 proton + 2 superoxide → Hydrogen peroxide + O2 | cytoplasm | 1.15.1.1 | HMPREF1305_RS01075 or HMPREF1305_RS14135 or HMPREF1305_RS14085 | -
hydrogen peroxide reductase (thioredoxin) | Hydrogen peroxide + Reduced thioredoxin → 2 Water + Oxidized thioredoxin | cytoplasm | 1.11.1.7 | HMPREF1305_RS01375 | -
Hydrogen-Peroxide:Hydrogen-Peroxide Oxidoreductase Ec:1.11.1.6 | 2 Hydrogen peroxide → 2 Water + O2 | cytoplasm | 1.11.1.6 | HMPREF1305_RS10755 or HMPREF1305_RS13275 or HMPREF1305_RS10755 or HMPREF1305_RS13275 | -

Genes: HMPREF1305_RS01075, HMPREF1305_RS14135, HMPREF1305_RS14085, HMPREF1305_RS01375, HMPREF1305_RS10755, HMPREF1305_RS13275

Subsystem: ROS detoxification